Histidine metabolism in Klebsiella pneumoniae subsp. pneumoniae MGH 78578
Subsystem of model (mjenior/Klebsiella_2021), a genome-scale metabolic model of Klebsiella pneumoniae subsp. pneumoniae MGH 78578. It holds 4 reactions and 4 genes.
The model file names no subsystems; reactions are grouped by the subsystem or pathway that their identifiers have in BiGG, VMH, KEGG or MetaCyc, so a group may be only a fragment of its pathway.

- L-Histidine → Ammonium + Urocanate C6H5N2O2 in the cytosol. Histidase r (EC 4.3.1.3), encoded by hutH. Rhea 21234, 21235; KEGG R01168; MetaNetX MNXR100639.
- H2O + Urocanate C6H5N2O2 → 4-Imidazolone-5-propanoate in the cytosol. Urocanase (EC 4.2.1.49), encoded by KPN_00795. Rhea 13103, 13101; KEGG R02914; MetaNetX MNXR105150.
- 4-Imidazolone-5-propanoate + H2O → N-Formimidoyl-L-glutamate + H+ in the cytosol. Imidazolonepropionase (EC 3.5.2.7), encoded by hutI. Rhea 23661, 23663; KEGG R02288; MetaNetX MNXR100896.
- N-Formimidoyl-L-glutamate + H2O + H+ → Formamide + L-Glutamate in the cytosol. Formimidoylglutamase (EC 3.5.3.8), encoded by hutG. Rhea 22492, 22495; KEGG R02285; MetaNetX MNXR99593.

Genes: hutG, hutH, hutI, KPN_00795